De Novo Triacylglycerol Biosynthesis TG(16:0/20:5(5Z,8Z,11Z,14Z,17Z)/18:1(9Z)) (PW153778)

Organism: Bos taurus
Category: Metabolic
Propagated by homology from PW019053

Summary:
A triglyceride (TG, triacylglycerol, TAG, or triacylglyceride) is an ester derived from glycerol and three fatty acids. Triglycerides are the main constituents of body fat in humans and other animals, as well as vegetable fat. They are also present in the blood to enable the bidirectional transference of adipose fat and blood glucose from the liver, and are a major component of human skin oils. (Wikipedia) De novo biosynthesis of triglycerides is also known as the phosphatidic acid pathway, and it is mainly associated with the liver and adipose tissue. All membrane-localized enzymes are coloured dark green in the image. First, dihydroxyacetone phosphate (or glycerone phosphate) from glycolysis is used by the cytosolic enzyme glycerol-3-phosphate dehydrogenase [NAD(+)] to synthesize sn-glycerol 3-phosphate. Second, the mitochondrial outer membrane enzyme glycerol-3-phosphate acyltransferase esterifies an acyl-group to the sn-1 position of sn-glycerol 3-phosphate to form 1-acyl-sn-glycerol 3-phosphate (lysophosphatidic acid or LPA). The next three steps are localized to the endoplasmic reticulum membrane. The enzyme 1-acyl-sn-glycerol-3-phosphate acyltransferase converts LPA into phosphatidic acid (1,2-diacyl-sn-glycerol 3-phosphate) by esterifying an acyl-group to the sn-2 position of the glycerol backbone. Next, magnesium-dependent phosphatidate phosphatase catalyzes the conversion of phosphatidic acid into diacylglycerol. Last, the enzyme diacylglycerol O-acyltransferase synthesizes triacylglycerol from diacylglycerol and a fatty acyl-CoA.

Reactions among these elements:
1. Dihydroxyacetone phosphate + NADH => Glycerol 3-phosphate + NAD; enzyme: Glycerol-3-phosphate dehydrogenase [NAD(+)], cytoplasmic (GPD1)
2. LysoPA(16:0/0:0) + Eicosapentaenoyl-CoA => Coenzyme A + PA(16:0/20:5(5Z,8Z,11Z,14Z,17Z)); enzyme: 1-Acyl-sn-glycerol-3-phosphate acyltransferase (AGPAT1)
3. PA(16:0/20:5(5Z,8Z,11Z,14Z,17Z)) + Water => DG(16:0/20:5(5Z,8Z,11Z,14Z,17Z)/0:0) + Phosphate; enzyme: Phosphatidate phosphatase
4. DG(16:0/20:5(5Z,8Z,11Z,14Z,17Z)/0:0) + Oleoyl-CoA => TG(16:0/20:5(5Z,8Z,11Z,14Z,17Z)/18:1(9Z)) + Coenzyme A; enzyme: Diacylglycerol O-acyltransferase

Proteins:
Glycerol-3-phosphate dehydrogenase [NAD(+)], cytoplasmic (GPD1, Q5EA88)

Metabolites:
Coenzyme A; DG(16:0/20:5(5Z,8Z,11Z,14Z,17Z)/0:0); Dihydroxyacetone phosphate; Eicosapentaenoyl-CoA; Glycerol 3-phosphate; Hydrogen Ion; LysoPA(16:0/0:0); NAD; NADH; Oleoyl-CoA; PA(16:0/20:5(5Z,8Z,11Z,14Z,17Z)); Phosphate; TG(16:0/20:5(5Z,8Z,11Z,14Z,17Z)/18:1(9Z)); Water